iteration2_140601_ijo1366_reduced (dmccloskey/SBaaS): Alanine and Aspartate Metabolism
Organism: Escherichia coli str. K-12 substr. MG1655
12 reactions and 12 genes.

- L-Asparagine + H2O → Ammonium + L-Aspartate in the periplasm. L-asparaginase (EC 3.5.1.1, 3.5.1.38, 3.5.5.4), encoded by ansB. Closed in the default model.
- L-Alanine → D-Alanine in the cytoplasm. alanine racemase (EC 5.1.1.1), encoded by dadX or alr.
- Flavin adenine dinucleotide oxidized + D-Alanine + H2O → Pyruvate + Flavin adenine dinucleotide reduced + Ammonium in the cytoplasm. D-Amino acid dehydrogenase (EC 1.4.99.1), encoded by dadA.
- Pyruvate + L-Glutamate → L-Alanine + 2-Oxoglutarate in the cytoplasm. ALATA_L_reverse, encoded by alaA or alaC.
- 2-Oxoglutarate + L-Alanine → Pyruvate + L-Glutamate in the cytoplasm. L-alanine transaminase (EC 2.6.1.2), encoded by alaA or alaC.
- Oxaloacetate + L-Glutamate → L-Aspartate + 2-Oxoglutarate in the cytoplasm. ASPTA_reverse, encoded by aspC.
- L-Aspartate + 2-Oxoglutarate → Oxaloacetate + L-Glutamate in the cytoplasm. aspartate transaminase (EC 2.6.1.1), encoded by aspC.
- L-Aspartate + H2O + ATP + L-Glutamine → L-Asparagine + Diphosphate + H+ + AMP + L-Glutamate in the cytoplasm. asparagine synthase (glutamine-hydrolysing) (EC 6.3.5.4), encoded by asnB.
- L-Asparagine + H2O → L-Aspartate + Ammonium in the cytoplasm. L-asparaginase (EC 3.5.1.1, 3.5.1.38, 3.5.5.4), encoded by ansA or iaaA.
- L-Aspartate + ATP + Ammonium → L-Asparagine + AMP + H+ + Diphosphate in the cytoplasm. asparagine synthetase (EC 6.3.1.1, 6.3.5.4), encoded by asnA.
- L-Aspartate → Fumarate + Ammonium in the cytoplasm. L-aspartase (EC 4.3.1.1), encoded by aspA.
- D-Alanine → L-Alanine in the cytoplasm. ALAR_reverse, encoded by dadX or alr.

Genes: dadX, alr, alaA, alaC, ansA, iaaA, ansB, asnB, asnA, aspA, aspC, dadA